# Cardiolipin Biosynthesis CL(i-13:0/18:2(9Z,11Z)/a-13:0/i-15:0) (SMP0054965, PW055873)

Organism: Homo sapiens
Category: Disease

## Reactions
1. NADH + Dihydroxyacetone phosphate + Hydrogen Ion => NAD + Glycerol 3-phosphate; catalyst: Glycerol-3-phosphate dehydrogenase [NAD(+)], cytoplasmic (GPD1)
2. Isotridecanoyl-CoA + Glycerol 3-phosphate => Coenzyme A + LPA(i-13:0/0:0); catalyst: Glycerol-3-phosphate acyltransferase 1, mitochondrial (GPAM)
3. LPA(i-13:0/0:0) + (9Z,11Z)-Octadecadienoyl-CoA => PA(i-13:0/18:2(9Z,11Z)) + Coenzyme A; catalyst: 1-acyl-sn-glycerol-3-phosphate acyltransferase epsilon (AGPAT5)
4. PA(i-13:0/18:2(9Z,11Z)) + Cytidine triphosphate => CDP-DG(i-13:0/18:2(9Z,11Z)) + Pyrophosphate; catalyst: Phosphatidate cytidylyltransferase 2 (CDS2); EC 2.7.7.41
5. CDP-DG(i-13:0/18:2(9Z,11Z)) + Glycerol 3-phosphate => Cytidine monophosphate + PGP(i-13:0/18:2(9Z,11Z)); catalyst: CDP-diacylglycerol--glycerol-3-phosphate 3-phosphatidyltransferase, mitochondrial (PGS1); EC 2.7.8.5
6. Water + PGP(i-13:0/18:2(9Z,11Z)) => PG(i-13:0/18:2(9Z,11Z)) + Phosphate; catalyst: Phosphatidylglycerophosphatase and protein-tyrosine phosphatase 1 (PTPMT1)
7. PG(i-13:0/18:2(9Z,11Z)) + CDP-DG(a-13:0/i-15:0) => Cytidine monophosphate + CL(i-13:0/18:2(9Z,11Z)/a-13:0/i-15:0); catalyst: Cardiolipin synthase (CRLS1)

## Linked pathways
Glycolysis via Dihydroxyacetone phosphate

## Proteins
Phosphatidate cytidylyltransferase 2 (CDS2, O95674); Cardiolipin synthase (CRLS1, Q9UJA2); CDP-diacylglycerol--glycerol-3-phosphate 3-phosphatidyltransferase, mitochondrial (PGS1, Q32NB8); Glycerol-3-phosphate acyltransferase 1, mitochondrial (GPAM, Q9HCL2); Glycerol-3-phosphate dehydrogenase [NAD(+)], cytoplasmic (GPD1, P21695); Phosphatidylglycerophosphatase and protein-tyrosine phosphatase 1 (PTPMT1, Q8WUK0); 1-acyl-sn-glycerol-3-phosphate acyltransferase epsilon (AGPAT5, Q9NUQ2)

## Metabolites
(9Z,11Z)-Octadecadienoyl-CoA; CDP-DG(a-13:0/i-15:0); CDP-DG(i-13:0/18:2(9Z,11Z)); CL(i-13:0/18:2(9Z,11Z)/a-13:0/i-15:0); Coenzyme A; Cytidine monophosphate; Cytidine triphosphate; Dihydroxyacetone phosphate; Glycerol 3-phosphate; Hydrogen Ion; Isotridecanoyl-CoA; LPA(i-13:0/0:0); NAD; NADH; PA(i-13:0/18:2(9Z,11Z)); PG(i-13:0/18:2(9Z,11Z)); PGP(i-13:0/18:2(9Z,11Z)); Phosphate; Pyrophosphate; Water

## Summary
Cardiolipin (CL) is an important component of the inner mitochondrial membrane where it constitutes about 20% of the total lipid composition. It is essential for the optimal function of numerous enzymes that are involved in mitochondrial energy metabolism. (Wikipedia) Cardiolipin biosynthesis occurs mainly in the mitochondria, but there also exists an alternative synthesis route for CDP-diacylglycerol that takes place in the endoplasmic reticulum. This second route may supplement this pathway. All membrane-localized enzymes are coloured dark green in the image. First, dihydroxyacetone phosphate (or glycerone phosphate) from glycolysis is used by the cytosolic enzyme glycerol-3-phosphate dehydrogenase [NAD(+)] to synthesize sn-glycerol 3-phosphate. Second, the mitochondrial outer membrane enzyme glycerol-3-phosphate acyltransferase esterifies an acyl-group to the sn-1 position of sn-glycerol 3-phosphate to form 1-acyl-sn-glycerol 3-phosphate (lysophosphatidic acid or LPA). Third, the enzyme 1-acyl-sn-glycerol-3-phosphate acyltransferase converts LPA into phosphatidic acid (PA or 1,2-diacyl-sn-glycerol 3-phosphate) by esterifying an acyl-group to the sn-2 position of the glycerol backbone. PA is then transferred to the inner mitochondrial membrane to continue cardiolipin synthesis. Fourth, magnesium-dependent phosphatidate cytidylyltransferase catalyzes the conversion of PA into CDP-diacylglycerol. Fifth, CDP-diacylglycerol--glycerol-3-phosphate 3-phosphatidyltransferase synthesizes phosphatidylglycerophosphate (PGP). Sixth, phosphatidylglycerophosphatase and protein-tyrosine phosphatase dephosphorylates PGP to form phosphatidylglycerol (PG). Last, cardiolipin synthase catalyzes the synthesis of cardiolipin by transferring a phosphatidyl group from a second CDP-diacylglycerol to PG. It requires a divalent metal cation cofactor. Newly synthesized cardiolipins undergo remodeling, a process carried out by the enzyme tafazzin. A mutated tafazzin gene disrupts this post-synthetic remodeling and causes Barth syndrome (BTHS), an X-linked human disease (PMID: 16973164). BTHS patients seem to lack acyl specificity and consequently, many potential cardiolipin species can exist (PMID: 16226238).

## References
PMID 16678169, PMID 21173190, PMID 22409430, PMID 18238778, PMID 16460752, PMID 24549054, PMID 7772607, PMID 14702039, PMID 17974005